GFM_MEintmetabat1363_SEED_model (celawson87/reverseEcology): Fatty acid elongation
Organism: an organism or community that the file does not name
18 reactions and 3 genes.
The model file names no subsystems; reactions are grouped by the subsystem or pathway that their identifiers have in BiGG, VMH, KEGG or MetaCyc, so a group may be only a fragment of its pathway.

1. (S)-3-Hydroxytetradecanoyl-CoA hydro-lyase (rxn03241_c0), EC 4.2.1.74
   (S)-3-Hydroxytetradecanoyl-CoA <-> H2O + (2E)-Tetradecenoyl-CoA  (cytosol_0)
   Genes: kb|g.236098.CDS.174 or kb|g.236098.CDS.455

2. Lauroyl-CoA:acetyl-CoA C-acyltransferase (rxn06510_c0), EC 2.3.1.16
   Lauroyl-CoA + Acetyl-CoA <-> CoA + 3-Oxotetradecanoyl-CoA  (cytosol_0)
   Genes: kb|g.236098.CDS.175

3. (S)-3-Hydroxytetradecanoyl-CoA:NAD+ oxidoreductase (rxn06777_c0), EC 1.1.1.35
   NAD + (S)-3-Hydroxytetradecanoyl-CoA <-> H+ + NADH + 3-Oxotetradecanoyl-CoA  (cytosol_0)
   Genes: unknown gene and kb|g.236098.CDS.174

4. (S)-Hydroxydecanoyl-CoA:NAD+ oxidoreductase (rxn03244_c0), EC 1.1.1.35
   (S)-Hydroxydecanoyl-CoA + NAD <-> H+ + NADH + 3-Oxodecanoyl-CoA  (cytosol_0)
   Genes: unknown gene and kb|g.236098.CDS.174

5. Octanoyl-CoA:acetyl-CoA C-acyltransferase (rxn02680_c0), EC 2.3.1.16
   Octanoyl-CoA + Acetyl-CoA <-> 3-Oxodecanoyl-CoA + CoA  (cytosol_0)
   Genes: kb|g.236098.CDS.175

6. (S)-Hydroxydecanoyl-CoA hydro-lyase (rxn03245_c0), EC 4.2.1.74
   (S)-Hydroxydecanoyl-CoA <-> H2O + (2E)-Decenoyl-CoA  (cytosol_0)
   Genes: kb|g.236098.CDS.174 or kb|g.236098.CDS.455

7. (S)-3-Hydroxydodecanoyl-CoA hydro-lyase (rxn02911_c0), EC 4.2.1.74
   (S)-3-Hydroxydodecanoyl-CoA <-> (2E)-Dodecenoyl-CoA + H2O  (cytosol_0)
   Genes: kb|g.236098.CDS.174 or kb|g.236098.CDS.455

8. Hexanoyl-CoA:acetyl-CoA C-acyltransferase (rxn03248_c0), EC 2.3.1.16
   Hexanoyl-CoA + Acetyl-CoA <-> 3-Oxooctanoyl-CoA + CoA  (cytosol_0)
   Genes: kb|g.236098.CDS.175

9. (S)-Hydroxyoctanoyl-CoA:NAD+ oxidoreductase (rxn03246_c0), EC 1.1.1.35
   (S)-Hydroxyoctanoyl-CoA + NAD <-> H+ + NADH + 3-Oxooctanoyl-CoA  (cytosol_0)
   Genes: unknown gene and kb|g.236098.CDS.174

10. (S)-3-Hydroxyhexadecanoyl-CoA:NAD+ oxidoreductase (rxn03239_c0), EC 1.1.1.35
   NAD + (S)-3-Hydroxyhexadecanoyl-CoA <-> H+ + 3-Oxopalmitoyl-CoA + NADH  (cytosol_0)
   Genes: unknown gene and kb|g.236098.CDS.174

11. myristoyl-CoA:acetylCoA C-myristoyltransferase (rxn02804_c0), EC 2.3.1.16
   Myristoyl-CoA + Acetyl-CoA <-> 3-Oxopalmitoyl-CoA + CoA  (cytosol_0)
   Genes: kb|g.236098.CDS.175

12. (S)-3-Hydroxydodecanoyl-CoA:NAD+ oxidoreductase (rxn03242_c0), EC 1.1.1.35
   (S)-3-Hydroxydodecanoyl-CoA + NAD <-> H+ + NADH + 3-Oxododecanoyl-CoA  (cytosol_0)
   Genes: unknown gene and kb|g.236098.CDS.174

13. Decanoyl-CoA:acetyl-CoA C-acyltransferase (rxn03243_c0), EC 2.3.1.16
   Decanoyl-CoA + Acetyl-CoA <-> 3-Oxododecanoyl-CoA + CoA  (cytosol_0)
   Genes: kb|g.236098.CDS.175

14. (S)-Hydroxyhexanoyl-CoA hydro-lyase (rxn03250_c0), EC 4.2.1.74
   (S)-Hydroxyhexanoyl-CoA <-> H2O + (2E)-Hexenoyl-CoA  (cytosol_0)
   Genes: kb|g.236098.CDS.174 or kb|g.236098.CDS.455

15. Acetyl-CoA:acetyl-CoA C-acetyltransferase (rxn00874_c0), EC 2.3.1.16
   Butyryl-CoA + Acetyl-CoA <-> CoA + 3-Oxohexanoyl-CoA  (cytosol_0)
   Genes: kb|g.236098.CDS.175

16. (S)-Hydroxyhexanoyl-CoA:NAD+ oxidoreductase (rxn03249_c0), EC 1.1.1.35
   NAD + (S)-Hydroxyhexanoyl-CoA <-> H+ + NADH + 3-Oxohexanoyl-CoA  (cytosol_0)
   Genes: unknown gene and kb|g.236098.CDS.174

17. (S)-3-Hydroxyhexadecanoyl-CoA hydro-lyase (rxn03240_c0), EC 4.2.1.74
   (S)-3-Hydroxyhexadecanoyl-CoA <-> (2E)-Hexadecenoyl-CoA + H2O  (cytosol_0)
   Genes: kb|g.236098.CDS.174 or kb|g.236098.CDS.455

18. (S)-Hydroxyoctanoyl-CoA hydro-lyase (rxn03247_c0), EC 4.2.1.74
   (S)-Hydroxyoctanoyl-CoA <-> H2O + (2E)-Octenoyl-CoA  (cytosol_0)
   Genes: kb|g.236098.CDS.174 or kb|g.236098.CDS.455

Genes: kb|g.236098.CDS.174, kb|g.236098.CDS.455, kb|g.236098.CDS.175